Amino sugar and nucleotide sugar metabolism in Limosilactobacillus reuteri
Subsystem of Lactobacillus reuteri strain 114q (Tjmoutinho/Lactobacillus), a genome-scale metabolic model of Limosilactobacillus reuteri. It holds 12 reactions and 15 genes.
The model file names no subsystems; reactions are grouped by the subsystem or pathway that their identifiers have in BiGG, VMH, KEGG or MetaCyc, so a group may be only a fragment of its pathway.

reaction | equation | compartment | EC | gene rule | PMID
rxn02975_c: CDP-3,6-dideoxy-D-glucose 2-epimerase | CDPparatose <-> CDPtyvelose | cytosol | 5.1.3.10 | 1598_._327_._peg_._1163 or 1598_._327_._peg_._1633 or 1598_._327_._peg_._2198 | -
rxn01505_c: N-Acetyl-D-glucosamine 1-phosphate 1,6-phosphomutase | N-Acetyl-D-glucosamine 6-phosphate <-> N-Acetyl-D-glucosamine1-phosphate | cytosol | 5.4.2.3 | 1598_._327_._peg_._2055 or 1598_._327_._peg_._475 or 1598_._327_._peg_._854 | -
rxn00293_c: UTP:N-acetyl-alpha-D-glucosamine-1-phosphate uridylyltransferase | UTP + N-Acetyl-D-glucosamine1-phosphate <-> PPi + UDP-N-acetylglucosamine | cytosol | 2.7.7.23 | 1598_._327_._peg_._1236 and 1598_._327_._peg_._1236 | -
rxn00292_c: UDP-N-acetyl-D-glucosamine 2-epimerase | H2O + UDP-N-acetylglucosamine -> UDP + N-Acetyl-D-mannosamine | cytosol | 3.2.1.183, 5.1.3.14 | 1598_._327_._peg_._1163 or 1598_._327_._peg_._1633 or 1598_._327_._peg_._2198 | -
rxn00295_c: UDP-N-acetyl-D-glucosamine 4-epimerase | UDP-N-acetylglucosamine <-> UDP-N-acetyl-D-galactosamine | cytosol | 5.1.3.2, 5.1.3.7 | 1598_._327_._peg_._2225 | -
rxn00297_c: UDP-N-acetyl-D-glucosamine 2-epimerase | UDP-N-acetylglucosamine <-> UDP-N-acetyl-D-mannosamine | cytosol | 5.1.3.14 | 1598_._327_._peg_._1163 or 1598_._327_._peg_._1633 or 1598_._327_._peg_._2198 | -
rxn00461_c: Phosphoenolpyruvate:UDP-N-acetyl-D-glucosamine 1-carboxyvinyl-transferase | UDP-N-acetylglucosamine + Phosphoenolpyruvate <-> Phosphate + UDP-N-acetylglucosamine enolpyruvate | cytosol | 2.5.1.7 | 1598_._327_._peg_._1245 or 1598_._327_._peg_._2290 | -
rxn02285_c: UDP-N-acetylmuramate:NADP+ oxidoreductase | NADP + UDP-MurNAc <-> NADPH + H+ + UDP-N-acetylglucosamine enolpyruvate | cytosol | 1.1.1.158, 1.3.1.98 | 1598_._327_._peg_._1821 | -
rxn03638_c: Acetyl-CoA:D-glucosamine-1-phosphate N-acetyltransferase | Acetyl-CoA + D-Glucosamine1-phosphate -> CoA + H+ + N-Acetyl-D-glucosamine1-phosphate | cytosol | 2.3.1.157 | 1598_._327_._peg_._1236 and 1598_._327_._peg_._1236 | -
rxn01455_c: ATP:D-galacturonate 1-phosphotransferase | ATP + D-Galacturonate <-> ADP + H+ + D-Galacturonate 1-phosphate | cytosol | 2.7.1.44 | 1598_._327_._peg_._1377 | -
rxn01485_c: D-Glucosamine 1-phosphate 1,6-phosphomutase | D-Glucosamine1-phosphate <-> D-Glucosamine phosphate | cytosol | 5.4.2.10 | 1598_._327_._peg_._1815 or 1598_._327_._peg_._721 | -
rxn00552_c: D-glucosamine-6-phosphate aminohydrolase (ketol isomerizing) | H2O + D-Glucosamine phosphate -> NH3 + D-fructose-6-phosphate | cytosol | 3.5.99.6 | 1598_._327_._peg_._1472 | -

Genes: 1598_._327_._peg_._1163, 1598_._327_._peg_._1633, 1598_._327_._peg_._2198, 1598_._327_._peg_._2225, 1598_._327_._peg_._2055, 1598_._327_._peg_._475, 1598_._327_._peg_._854, 1598_._327_._peg_._1472, 1598_._327_._peg_._1821, 1598_._327_._peg_._1245, 1598_._327_._peg_._2290, 1598_._327_._peg_._1236, 1598_._327_._peg_._1377, 1598_._327_._peg_._1815, 1598_._327_._peg_._721